mevalonate pathway I in an organism or community that the file does not name
Subsystem of F_prausnitzii_A2165 (cumbof/muODE), a genome-scale metabolic model of an organism or community that the file does not name. It holds 22 reactions and 1 gene.

1. Succinyl-CoA:acetyl-CoA C-acyltransferase (rxn00598_c0), EC 2.3.1.16, 2.3.1.9
   CoA + 3-Oxoadipyl-CoA => Acetyl-CoA + Succinyl-CoA  (cytosol)
   Genes: CP022479_1_355
   KEGG R00829; MetaNetX MNXR94967

2. Acetyl-CoA:acetyl-CoA C-acetyltransferase (rxn00178_c0), EC 2.3.1.16, 2.3.1.9
   2 Acetyl-CoA <=> CoA + Acetoacetyl-CoA  (cytosol)
   Genes: CP022479_1_355
   KEGG R00238; MetaNetX MNXR95194

3. acetyl-CoA:propanoyl-CoA 2-C-acetyltransferase (rxn00676_c0), EC 2.3.1.16, 2.3.1.9
   Acetyl-CoA + Propionyl-CoA <=> CoA + 2-Methylacetoacetyl-CoA  (cytosol)
   Genes: CP022479_1_355
   KEGG R00927; MetaNetX MNXR95195

4. butanoyl-CoA:acetyl-CoA C-butanoyltransferase (rxn00874_c0), EC 2.3.1.16, 2.3.1.9
   Acetyl-CoA + Butyryl-CoA <=> CoA + 3-Oxohexanoyl-CoA  (cytosol)
   Genes: CP022479_1_355
   KEGG R01177; MetaNetX MNXR95196

5. Octanoyl-CoA:acetyl-CoA C-acyltransferase (rxn02680_c0), EC 2.3.1.16, 2.3.1.9
   Acetyl-CoA + Octanoyl-CoA <=> CoA + 3-Oxodecanoyl-CoA  (cytosol)
   Genes: CP022479_1_355
   KEGG R03778; MetaNetX MNXR95198

6. myristoyl-CoA:acetylCoA C-myristoyltransferase (rxn02804_c0), EC 2.3.1.16, 2.3.1.9
   Acetyl-CoA + Myristoyl-CoA <=> CoA + 3-Oxopalmitoyl-CoA  (cytosol)
   Genes: CP022479_1_355
   KEGG R03991; MetaNetX MNXR95203

7. Decanoyl-CoA:acetyl-CoA C-acyltransferase (rxn03243_c0), EC 2.3.1.16, 2.3.1.9
   Acetyl-CoA + Decanoyl-CoA <=> CoA + 3-Oxododecanoyl-CoA  (cytosol)
   Genes: CP022479_1_355
   KEGG R04742; MetaNetX MNXR95200

8. Hexanoyl-CoA:acetyl-CoA C-acyltransferase (rxn03248_c0), EC 2.3.1.16, 2.3.1.9
   Acetyl-CoA + Hexanoyl-CoA <=> CoA + 3-Oxooctanoyl-CoA  (cytosol)
   Genes: CP022479_1_355
   KEGG R04747; MetaNetX MNXR109092

9. rxn03796 (rxn03796_c0), EC 2.3.1.16, 2.3.1.9
   CoA + Benzoyl acetyl-CoA <=> H+ + Acetyl-CoA + Benzoyl-CoA  (cytosol)
   Genes: CP022479_1_355
   KEGG R05506; MetaNetX MNXR109642

10. Acyl-CoA:acetyl-CoA C-acyltransferase (rxn05831_c0), EC 2.3.1.16, 2.3.1.9
   Acetyl-CoA + Acyl-CoA <=> CoA + 3-Oxoacyl-CoA  (cytosol)
   Genes: CP022479_1_355
   KEGG R00391; MetaNetX MNXR100928

11. Lauroyl-CoA:acetyl-CoA C-acyltransferase (rxn06510_c0), EC 2.3.1.16, 2.3.1.9
   Acetyl-CoA + Lauroyl-CoA <=> CoA + 3-Oxotetradecanoyl-CoA  (cytosol)
   Genes: CP022479_1_355
   KEGG R03858; MetaNetX MNXR95201

12. rxn07681 (rxn07681_c0), EC 2.3.1.16, 2.3.1.9
   Acetyl-CoA + OPC6-CoA <=> CoA + 3-Oxo-OPC8-CoA  (cytosol)
   Genes: CP022479_1_355
   KEGG R07891; MetaNetX MNXR111474

13. rxn07685 (rxn07685_c0), EC 2.3.1.16, 2.3.1.9
   Acetyl-CoA + OPC4-CoA <=> CoA + 3-Oxo-OPC6-CoA  (cytosol)
   Genes: CP022479_1_355
   KEGG R07895; MetaNetX MNXR111478

14. rxn07689 (rxn07689_c0), EC 2.3.1.16, 2.3.1.9
   Acetyl-CoA + (+)-7-Isojasmonic acid CoA <=> CoA + 3-Oxo-OPC4-CoA  (cytosol)
   Genes: CP022479_1_355
   KEGG R07899; MetaNetX MNXR111482

15. rxn07727 (rxn07727_c0), EC 2.3.1.16, 2.3.1.9
   Acetyl-CoA + (4Z,7Z,10Z,13Z,16Z,19Z)-Docosahexaenoyl-CoA <=> CoA + (6Z,9Z,12Z,15Z,18Z,21Z)-3-Oxotetracosahexa-6,9,12,15,18,21-enoyl-CoA  (cytosol)
   Genes: CP022479_1_355
   KEGG R07937; MetaNetX MNXR111520

16. rxn07743 (rxn07743_c0), EC 2.3.1.16, 2.3.1.9
   Acetyl-CoA + (4Z,7Z,10Z,13Z,16Z)-Docosapentaenoyl-CoA <=> CoA + (6Z,9Z,12Z,15Z,18Z)-3-Oxotetracosapenta-6,9,12,15,18-enoyl-CoA  (cytosol)
   Genes: CP022479_1_355
   KEGG R07953; MetaNetX MNXR111536

17. 7-methyl-3-oxo-6-octenoyl-CoA:acetyl-CoA C-acyltransferase (rxn07880_c0), EC 2.3.1.16, 2.3.1.9
   CoA + 7-Methyl-3-oxo-6-octenoyl-CoA <=> Acetyl-CoA + 5-Methylhex-4-enoyl-CoA  (cytosol)
   Genes: CP022479_1_355
   KEGG R08091; MetaNetX MNXR111670

18. 3-methylcrotonyl-CoA:acetyl-CoA C-acyltransferase (rxn07884_c0), EC 2.3.1.16, 2.3.1.9
   CoA + 5-Methyl-3-oxo-4-hexenoyl-CoA <=> H+ + Acetyl-CoA + Dimethylacryloyl-CoA  (cytosol)
   Genes: CP022479_1_355
   KEGG R08095; MetaNetX MNXR111674

19. Isopentenyl-diphosphate delta3-delta2-isomerase (rxn00830_c0), EC 5.3.3.2
   Isopentenyldiphosphate <=> DMAPP  (cytosol)
   KEGG R01123; MetaNetX MNXR100796

20. acetyl-CoA C-acyltransferase, putative / 3-ketoacyl-CoA thiolase, putative (rxn03288_c0), EC 2.3.1.16, 2.3.1.9
   CoA + 3alpha,7alpha-Dihydroxy-5beta-24-oxocholestanoyl-CoA => Propionyl-CoA + Chenodeoxyglycocholoyl-CoA  (cytosol)
   Genes: CP022479_1_355

21. 3-ketoacyl-CoA thiolase (rxn08767_c0), EC 2.3.1.16, 2.3.1.9
   CoA + 3-Oxostearoyl-CoA => H+ + Acetyl-CoA + Palmitoyl-CoA  (cytosol)
   Genes: CP022479_1_355

22. Isopentenyl phosphate isomerase (rxn13773_c0), EC 5.3.3.2
   Isopentenyl phosphate <=> DMAP  (cytosol)